B_stercoris (behzadk/ParaGEM): Valine, leucine, and isoleucine metabolism
Organism: an organism or community that the file does not name
15 reactions and 11 genes.
The model file names no subsystems; reactions are grouped by the subsystem or pathway that their identifiers have in BiGG, VMH, KEGG or MetaCyc, so a group may be only a fragment of its pathway.

1. Acetolactate synthase (ACLS), EC 2.2.1.6
   H+ + 2 Pyruvate → (S)-2-Acetolactate + CO2  (cytosol)
   Genes: EPH20495_1 or (EPH17463_1 and EPH20495_1) or (EPH20494_1 and EPH20495_1)

2. Ketol-acid reductoisomerase (2,3-dihydroxy-3-methylbutanoate) (KARA1), EC 1.1.1.86
   (R)-2,3-Dihydroxy-3-methylbutanoate + NADP+ ⇌ (S)-2-Acetolactate + H+ + NADPH  (cytosol)

3. Dihydroxy-acid dehydratase (2,3-dihydroxy-3-methylbutanoate) (DHAD1), EC 4.2.1.9
   (R)-2,3-Dihydroxy-3-methylbutanoate → 3-Methyl-2-oxobutanoate + H2O  (cytosol)
   Genes: EPH20496_1

4. 2-isopropylmalate synthase (IPPS), EC 2.3.3.13
   3-Methyl-2-oxobutanoate + Acetyl-CoA + H2O → 3-Carboxy-3-hydroxy-4-methylpentanoate + CoA + H+  (cytosol)
   Genes: EPH18142_1 or EPH18145_1

5. 2-isopropylmalate hydratase (IPPMIb), EC 4.2.1.33
   2-Isopropylmaleate + H2O ⇌ 3-Carboxy-3-hydroxy-4-methylpentanoate  (cytosol)
   Genes: EPH18144_1 or (EPH18143_1 and EPH18144_1)

6. Valine transaminase (VALTA), EC 2.6.1.6
   2-Oxoglutarate + L-Valine ⇌ 3-Methyl-2-oxobutanoate + L-Glutamate  (cytosol)
   Genes: EPH20782_1

7. Isoleucine transaminase (ILETA), EC 2.6.1.42
   2-Oxoglutarate + L-Isoleucine ⇌ (S)-3-Methyl-2-oxopentanoate + L-Glutamate  (cytosol)
   Genes: EPH20782_1

8. Leucine transaminase (LEUTA), EC 2.6.1.67
   2-Oxoglutarate + L-Leucine ⇌ 4-Methyl-2-oxopentanoate + L-Glutamate  (cytosol)
   Genes: EPH20782_1

9. 3-isopropylmalate dehydrogenase (IPMD), EC 1.1.1.85
   3-Carboxy-2-hydroxy-4-methylpentanoate + NAD+ → 3-Carboxy-4-methyl-2-oxopentanoate + H+ + NADH  (cytosol)
   Genes: EPH18140_1

10. 2-Oxo-4-methyl-3-carboxypentanoate decarboxylation (OMCDC), EC 1.1.1.85
   3-Carboxy-4-methyl-2-oxopentanoate + H+ → 4-Methyl-2-oxopentanoate + CO2  (cytosol)
   Genes: EPH18140_1 (can also be spontaneous)

11. 3-isopropylmalate dehydratase (IPPMIa), EC 4.2.1.33
   3-Carboxy-2-hydroxy-4-methylpentanoate ⇌ 2-Isopropylmaleate + H2O  (cytosol)
   Genes: EPH18144_1 or (EPH18143_1 and EPH18144_1)

12. L-threonine deaminase (THRD_L), EC 4.3.1.19
   L-Threonine → 2-Oxobutanoate + Ammonium  (cytosol)
   Genes: EPH19523_1

13. 2-aceto-2-hydroxybutanoate synthase (ACHBS), EC 2.2.1.6
   2-Oxobutanoate + H+ + Pyruvate → (S)-2-Aceto-2-hydroxybutanoate + CO2  (cytosol)
   Genes: (EPH17463_1 and EPH20495_1) or (EPH20494_1 and EPH20495_1)

14. Ketol-acid reductoisomerase (2-Acetolactate) (KARA2), EC 1.1.1.86
   (S)-2-Aceto-2-hydroxybutanoate + H+ + NADPH ⇌ (R)-2,3-Dihydroxy-3-methylpentanoate + NADP+  (cytosol)

15. Dihydroxy-acid dehydratase (2,3-dihydroxy-3-methylpentanoate) (DHAD2), EC 4.2.1.9
   (R)-2,3-Dihydroxy-3-methylpentanoate → (S)-3-Methyl-2-oxopentanoate + H2O  (cytosol)
   Genes: EPH20496_1